Starch and sucrose metabolism in Latilactobacillus curvatus
Subsystem of Latilactobacillus_curvatus_ELA214002_testmultiplegenomes (TheMEMOLab/SalmonMicrobialGenomeAtlas_SMGA), a genome-scale metabolic model of Latilactobacillus curvatus. It holds 5 reactions and 6 genes.
The model file names no subsystems; reactions are grouped by the subsystem or pathway that their identifiers have in BiGG, VMH, KEGG or MetaCyc, so a group may be only a fragment of its pathway.

1. cellobiose glucohydrolase (R_rxn00222), EC 3.2.1.21, 3.2.1.74
   H2O + Cellobiose -> 2 D-Glucose  (cytosol)
   Genes: Latilactobacillus_curvatus_ELA214002__testmultiplegenomes.RAST.CDS.374 or Latilactobacillus_curvatus_ELA214002__testmultiplegenomes.RAST.CDS.634 or Latilactobacillus_curvatus_ELA214002__testmultiplegenomes.RAST.CDS.373

2. alpha alpha Trehalose 6 phosphate phosphoglucohydrolase (R_rxn00606), EC 3.2.1.122, 3.2.1.93
   H2O + Alpha,alpha'-Trehalose 6-phosphate <-> D-Glucose + D-Glucose 6-phosphate  (cytosol)
   Genes: Latilactobacillus_curvatus_ELA214002__testmultiplegenomes.RAST.CDS.663

3. Maltose phosphate 1 beta D glucosyltransferase (R_rxn01132), EC 2.4.1.8
   Phosphate + Maltose <-> D-Glucose + Beta D Glucose 1 phosphate  (cytosol)
   Genes: Latilactobacillus_curvatus_ELA214002__testmultiplegenomes.RAST.CDS.1498

4. alpha alpha Trehalose orthophosphate beta D glucosyltransferase (R_rxn01966), EC 2.4.1.64
   Phosphate + Trehalose <-> D-Glucose + Beta D Glucose 1 phosphate  (cytosol)
   Genes: Latilactobacillus_curvatus_ELA214002__testmultiplegenomes.RAST.CDS.1498

5. beta D Glucose 1 phosphate 1 6 phosphomutase (R_rxn01967), EC 5.4.2.6
   Beta D Glucose 1 phosphate <-> Beta D glucose 6 phosphate  (cytosol)
   Genes: Latilactobacillus_curvatus_ELA214002__testmultiplegenomes.RAST.CDS.1497

Genes: Latilactobacillus_curvatus_ELA214002__testmultiplegenomes.RAST.CDS.374, Latilactobacillus_curvatus_ELA214002__testmultiplegenomes.RAST.CDS.634, Latilactobacillus_curvatus_ELA214002__testmultiplegenomes.RAST.CDS.373, Latilactobacillus_curvatus_ELA214002__testmultiplegenomes.RAST.CDS.663, Latilactobacillus_curvatus_ELA214002__testmultiplegenomes.RAST.CDS.1498, Latilactobacillus_curvatus_ELA214002__testmultiplegenomes.RAST.CDS.1497